Valine, leucine and isoleucine degradation in Escherichia coli O81 (strain ED1a)
Subsystem of Path2Models BMID000000141220, a genome-scale metabolic model of Escherichia coli O81 (strain ED1a). It holds 19 reactions and 20 genes.
The model assigns no subsystems; reactions are grouped by the KEGG pathway of their KEGG reaction, so a group may be only a fragment of its pathway. Arrows are two-way because the pipeline did not curate directions.

1. Acetyl-CoA:acetyl-CoA C-acetyltransferase, EC 2.3.1.16, 2.3.1.9
   CoA + acetoacetyl-CoA(4-) <=> 2 acetyl-CoA(4-)  (intracellular)
   Genes: ECED1_2691 or ECED1_3301
   KEGG R00238

2. acetyl-CoA:propanoyl-CoA 2-C-acetyltransferase, EC 2.3.1.16, 2.3.1.9
   CoA + 2-methylacetoacetyl-CoA(4-) <=> acetyl-CoA(4-) + propionyl-CoA(4-)  (intracellular)
   Genes: ECED1_2805 or ECED1_4547
   KEGG R00927

3. (S)-Methylmalonate semialdehyde:NAD+ oxidoreductase (CoA-propanoylating), EC 1.2.1.27
   CoA + NAD(+) + (S)-methylmalonate semialdehyde <=> NADH(2-) + CO(2) + propionyl-CoA(4-)  (intracellular)
   Genes: ECED1_0300
   KEGG R00935

4. R07603, EC 1.2.4.4
   2 H(+) + (S)-3-methyl-2-oxovalerate + Thiamine diphosphate <=> CO(2) + 2-Methyl-1-hydroxybutyl-TPP  (intracellular)
   Genes: ECED1_0120 or ECED1_4772
   KEGG R07603

5. R07604, EC 1.2.4.4
   H(+) + [Dihydrolipoyllysine-residue (2-methylpropanoyl)transferase] S-(2-methylbutanoyl)dihydrolipoyllysine + Thiamine diphosphate <=> 2-Methyl-1-hydroxybutyl-TPP + Enzyme N6-(lipoyl)lysine  (intracellular)
   Genes: ECED1_0120 or ECED1_4772
   KEGG R07604

6. enzyme N6-(dihydrolipoyl)lysine:NAD+ oxidoreductase, EC 1.8.1.4
   H(+) + NADH(2-) + Enzyme N6-(lipoyl)lysine <=> dihydrolipoylprotein + NAD(+)  (intracellular)
   Genes: ECED1_0120 or ECED1_4772 or ECED1_0695 or ECED1_0696 or ECED1_4771 or ECED1_0118 or ECED1_0119
   KEGG R07618

7. (S)-2-methylbutanoyl-CoA:enzyme N6-(dihydrolipoyl)lysine S-(2-methylbutanoyl)transferase, EC 2.3.1.168
   dihydrolipoylprotein + 2-methylbutanoyl-CoA <=> CoA + [Dihydrolipoyllysine-residue (2-methylpropanoyl)transferase] S-(2-methylbutanoyl)dihydrolipoyllysine  (intracellular)
   Genes: ECED1_0120 or ECED1_4772
   KEGG R03174

8. 3-Hydroxy-2-methylpropanoate:NAD+ oxidoreductase, EC 1.1.1.31, 1.1.1.35
   3-hydroxy-2-isobutyrate + NAD(+) <=> H(+) + NADH(2-) + (S)-methylmalonate semialdehyde  (intracellular)
   Genes: ECED1_2804 or ECED1_4548
   KEGG R05066

9. L-3-amino-isobutanoate:2-oxoglutarate aminotransferase, EC 2.6.1.22
   2-oxoglutarate + (S)-3-aminoisobutyric acid zwitterion <=> L-glutamate + (S)-methylmalonate semialdehyde  (intracellular)
   Genes: ECED1_3115 or MetaCyc_GJCU_3149_MONOMER
   KEGG R04188

10. L-Valine:2-oxoglutarate aminotransferase, EC 2.6.1.42, 2.6.1.6
   3-methyl-2-oxobutanoate + L-glutamate <=> L-valine zwitterion + 2-oxoglutarate  (intracellular)
   Genes: ECED1_4456 or ECED1_2754 or ECED1_4260 or MetaCyc_GJCU_4500_MONOMER
   KEGG R01214

11. L-Isoleucine:2-oxoglutarate aminotransferase, EC 2.6.1.42, 2.6.1.67
   2-oxoglutarate + L-isoleucine zwitterion <=> (S)-3-methyl-2-oxovalerate + L-glutamate  (intracellular)
   Genes: ECED1_4456 or MetaCyc_GJCU_4500_MONOMER
   KEGG R02199

12. L-Isoleucine:oxygen oxidoreductase (deaminating), EC 1.4.3.2
   H2O + L-isoleucine zwitterion + dioxygen <=> NH4(+) + hydrogen peroxide + (S)-3-methyl-2-oxovalerate  (intracellular)
   Genes: ECED1_4456
   KEGG R02197

13. L-leucine:NAD+ oxidoreductase (deaminating), EC 1.4.1.9
   H(+) + NADH(2-) + NH4(+) + 4-methyl-2-oxopentanoate <=> L-leucine zwitterion + H2O + NAD(+)  (intracellular)
   Genes: ECED1_4456
   KEGG R01088

14. L-Leucine:2-oxoglutarate aminotransferase, EC 2.6.1.42, 2.6.1.6, 2.6.1.67
   4-methyl-2-oxopentanoate + L-glutamate <=> L-leucine zwitterion + 2-oxoglutarate  (intracellular)
   Genes: ECED1_4456 or MetaCyc_GJCU_4500_MONOMER
   KEGG R01090

15. (2S,3S)-3-hydroxy-2-methylbutanoyl-CoA:NAD+ oxidoreductase, EC 1.1.1.178, 1.1.1.35
   H(+) + NADH(2-) + 2-methylacetoacetyl-CoA(4-) <=> (2S,3S)-3-hydroxy-2-methylbutanoyl-CoA(4-) + NAD(+)  (intracellular)
   Genes: ECED1_2804 or ECED1_4548
   KEGG R04203

16. (2S,3S)-3-Hydroxy-2-methylbutanoyl-CoA hydro-liase, EC 4.2.1.17
   H2O + 2-methylbut-2-enoyl-CoA <=> (2S,3S)-3-hydroxy-2-methylbutanoyl-CoA(4-)  (intracellular)
   Genes: ECED1_2804 or ECED1_4548
   KEGG R04204

17. L-Valine:NAD+ oxidoreductase(deaminating), EC 1.4.1.23, 1.4.1.9
   H(+) + NADH(2-) + NH4(+) + 3-methyl-2-oxobutanoate <=> L-valine zwitterion + H2O + NAD(+)  (intracellular)
   Genes: ECED1_2754 or ECED1_4260 or ECED1_4456
   KEGG R01434

18. 3-Hydroxyisopentyl-CoA hydro-lyase, EC 4.2.1.17
   H2O + 3-methylbut-2-enoyl-CoA <=> 3-hydroxyisovaleryl-CoA  (intracellular)
   Genes: ECED1_2804 or ECED1_4548
   KEGG R04137

19. (S)-3-Hydroxyisobutyryl-CoA hydro-lyase, EC 4.2.1.17
   H2O + methacrylyl-CoA <=> (S)-3-hydroxyisobutyryl-CoA  (intracellular)
   Genes: ECED1_2804 or ECED1_4548
   KEGG R04224